AGORA2 Lactobacillus brevis ATCC 367: Citric acid cycle
Organism: Lactobacillus brevis ATCC 367
3 reactions and 3 genes.
Reactions are grouped by the subsystem they have in other AGORA2 strains.

reaction | equation | compartment | EC | gene rule | PMID
Fumarase | Fumarate + H2O <-> L-malate | cytoplasm | 4.2.1.2 | 387344.15.peg.691 | -
malic enzyme (NAD) | L-malate + NAD+ -> CO2 + NADH + Pyruvate | cytoplasm | 1.1.1.38 | 387344.13.peg.2097 | -
phosphoenolpyruvate carboxykinase | ATP + Oxaloacetate -> ADP + CO2 + Phosphoenolpyruvate | cytoplasm | 4.1.1.49 | 387344.13.peg.1810 | -